Coenzyme B12 biosynthesis in Shewanella oneidensis
Subsystem of Shewanella oneidensis MR-1 SEED model (ModelSEED/ProjectNotebooks), a genome-scale metabolic model of Shewanella oneidensis. It holds 6 reactions and 3 genes.

reaction | equation | compartment | EC | gene rule | PMID
adenosylcobyric acid:(R)-1-aminopropan-2-ol ligase (ADP-forming) | ATP + 1-Aminopropan-2-ol + Adenosylcobyric acid <-> ADP + Phosphate + H+ + Adenosyl cobinamide | cytosol | 6.3.1.10 | peg.1224 | -
Adenosyl cobinamide kinase | ATP + Adenosyl cobinamide <-> ADP + H+ + Adenosyl cobinamide phosphate | cytosol | 2.7.1.156 | peg.966 | -
adenosylcobyric acid:(R)-1-aminopropan-2-yl phosphate ligase | ATP + (R)-1-Aminopropan-2-yl phosphate + Adenosylcobyric acid <-> ADP + Phosphate + 2 H+ + Adenosyl cobinamide phosphate | cytosol | 6.3.1.10 | peg.1224 | -
rxn04413 | GTP + Adenosyl cobinamide <-> GDP + H+ + Adenosyl cobinamide phosphate | cytosol | 2.7.1.156 | peg.966 | -
ATP:cobinamide Cobeta-adenosyltransferase | ATP + Cobinamide <-> Triphosphate + Adenosyl cobinamide | cytosol | 2.5.1.17 | peg.968 | -
cob(I)alamin adenosyltransferase | ATP + Cbl <-> Calomide + Triphosphate | cytosol | 2.5.1.17 | peg.968 | -